eciCHO3595_unblocked (LewisLabUCSD/iCHO3K): Nucleotide Salvage Pathway
Organism: an organism or community that the file does not name
70 reactions and 92 genes.
The model file names no subsystems; reactions are grouped by the subsystem or pathway that their identifiers have in BiGG, VMH, KEGG or MetaCyc, so a group may be only a fragment of its pathway.

1. adenylate kinase, EC 2.7.4.3
   atp c10h12n5o13p3 + amp c10h12n5o7p ⇌ 2 adp c10h12n5o10p2  (cytosol)
   Genes: G_100758717 or G_100759346 or G_100761703 or G_100760489 or G_100767050 or G_100752880 or G_100774576

2. adentylate kinase (GTP), EC 2.7.4.10, 2.7.4.4
   amp c10h12n5o7p + gtp c10h12n5o14p3 ⇌ adp c10h12n5o10p2 + gdp c10h12n5o11p2  (cytosol)
   Genes: G_100761703 or G_100760489 or G_100767050

3. adenylate cyclase, EC 4.6.1.1
   atp c10h12n5o13p3 → diphosphate + camp c10h11n5o6p  (cytosol)
   Genes: G_100764561 or G_100773811 or G_100770498 or G_100768998 or G_100765958 or G_100768368 or G_100756132 or G_100751372 or G_100767272 or G_113837458

4. 3',5'-cyclic-nucleotide phosphodiesterase, EC 3.1.4.17, 3.1.4.53
   h2o + camp c10h11n5o6p → amp c10h12n5o7p + H+  (cytosol)
   Genes: G_100689193 or G_100750420 or G_100751551 or G_100753277 or G_100754362 or G_100755939 or G_100756511 or G_100759696 or G_100759944 or G_100760222 or G_100762910 or G_100770327 or G_100774584 or G_100774886 or G_100774969 or G_100775064

5. ADPribose diphosphatase, EC 3.6.1.13
   h2o + adpribose c15h21n5o14p2 → amp c10h12n5o7p + 2 H+ + alpha-d-ribose 5-phosphate  (cytosol)
   Genes: G_100772118 or G_100767531

6. cytidylate kinase (dCMP), EC 2.7.4.13, 2.7.4.14, 2.7.4.25
   atp c10h12n5o13p3 + dcmp c9h12n3o7p ⇌ adp c10h12n5o10p2 + dcdp c9h12n3o10p2  (cytosol)
   Genes: G_100758717 or G_100752880 or G_100760489 or G_100767050

7. nucleoside-diphosphate kinase (ATP:dCDP), EC 2.7.4.6
   atp c10h12n5o13p3 + dcdp c9h12n3o10p2 ⇌ adp c10h12n5o10p2 + dctp c9h12n3o13p3  (cytosol)
   Genes: G_100765627 or G_100762945 or G_100752009 or G_100752880

8. deoxyguanylate kinase (dGMP:ATP), EC 2.7.4.12, 2.7.4.13, 2.7.4.8
   atp c10h12n5o13p3 + dgmp c10h12n5o7p ⇌ adp c10h12n5o10p2 + dgdp c10h12n5o10p2  (cytosol)
   Genes: G_100770439

9. Nucleoside-diphosphate kinase (ATP:dGDP), EC 2.7.4.6
   atp c10h12n5o13p3 + dgdp c10h12n5o10p2 ⇌ adp c10h12n5o10p2 + dgtp c10h12n5o13p3  (cytosol)
   Genes: G_100765627 or G_100762945 or G_100752009 or G_100752880

10. guanylate cyclase, EC 4.6.1.1, 4.6.1.2
   gtp c10h12n5o14p3 → diphosphate + 3',5'-cyclic gmp  (cytosol)
   Genes: G_100750501 or G_100752423 or G_100754759 or G_100755503 or G_100757969 or G_100772356 or G_100774587 or ((G_100769238 or G_100768699) and (G_100772822 or G_100752832))

11. 3',5'-cyclic-nucleotide phosphodiesterase, EC 3.1.4.17, 3.1.4.35
   h2o + 3',5'-cyclic gmp → H+ + gmp c10h12n5o8p  (cytosol)
   Genes: G_100689193 or G_100750420 or G_100751551 or G_100755315 or G_100756511 or G_100765436 or G_100762910 or G_100774584 or G_100774969 or G_100775064 or (((G_100766007 and G_100762641) or G_100752813) and G_100764811 and G_100762580)

12. guanylate kinase (GMP:ATP), EC 2.7.4.8
   atp c10h12n5o13p3 + gmp c10h12n5o8p ⇌ adp c10h12n5o10p2 + gdp c10h12n5o11p2  (cytosol)
   Genes: G_100770439

13. 5'-nucleotidase (GMP), EC 3.1.3.5
   h2o + gmp c10h12n5o8p → phosphate + guanosine  (cytosol)
   Genes: G_100765193 or G_100757075 or G_100755966 or G_100772070 or G_100768928 or G_100759374

14. purine-nucleoside phosphorylase (Guanosine), EC 2.4.2.1, 2.4.2.15
   phosphate + guanosine ⇌ alpha-d-ribose 1-phosphate + guanine  (cytosol)
   Genes: G_100757729

15. guanine phosphoribosyltransferase, EC 2.4.2.22, 2.4.2.7, 2.4.2.8
   5-phospho-alpha-d-ribose 1-diphosphate + guanine → diphosphate + gmp c10h12n5o8p  (cytosol)
   Genes: G_100769768

16. guanine deaminase, EC 3.5.4.3
   H+ + h2o + guanine → ammonium + xanthine  (cytosol)
   Genes: G_100760443

17. purine-nucleoside phosphorylase (Xanthosine), EC 2.4.2.-, 2.4.2.1
   phosphate + xanthosine ⇌ alpha-d-ribose 1-phosphate + xanthine  (cytosol)
   Genes: G_100757729

18. purine-nucleoside phosphorylase (Adenosine), EC 2.4.2.1
   phosphate + adenosine ⇌ adenine + alpha-d-ribose 1-phosphate  (cytosol)
   Genes: G_100757729

19. adenine phosphoribosyltransferase, EC 2.4.2.7, 2.4.2.8
   adenine + 5-phospho-alpha-d-ribose 1-diphosphate → amp c10h12n5o7p + diphosphate  (cytosol)
   Genes: G_100765665

20. purine-nucleoside phosphorylase (Deoxyadenosine), EC 2.4.2.1
   phosphate + deoxyadenosine ⇌ adenine + 2-deoxy-d-ribose 1-phosphate  (cytosol)
   Genes: G_100757729

21. deoxyuridine phosphorylase, EC 2.4.2.1, 2.4.2.2, 2.4.2.3
   phosphate + deoxyuridine ⇌ 2-deoxy-d-ribose 1-phosphate + uracil  (cytosol)
   Genes: G_100758277

22. purine-nucleoside phosphorylase (Deoxyguanosine), EC 2.4.2.1, 2.4.2.4
   phosphate + deoxyguanosine ⇌ 2-deoxy-d-ribose 1-phosphate + guanine  (cytosol)
   Genes: G_100757729

23. purine-nucleoside phosphorylase (Deoxyinosine), EC 2.4.2.1, 2.4.2.4
   phosphate + deoxyinosine ⇌ 2-deoxy-d-ribose 1-phosphate + hypoxanthine  (cytosol)
   Genes: G_100757729

24. thymidine phosphorylase, EC 2.4.2.2, 2.4.2.4
   phosphate + thymidine c10h14n2o5 ⇌ 2-deoxy-d-ribose 1-phosphate + thymine c5h6n2o2  (cytosol)
   Genes: G_100757152

25. hypoxanthine phosphoribosyltransferase (Hypoxanthine), EC 2.4.2.8
   5-phospho-alpha-d-ribose 1-diphosphate + hypoxanthine → diphosphate + imp c10h11n4o8p  (cytosol)
   Genes: G_100769768

26. 5'-nucleotidase (IMP), EC 3.1.3.5, 3.1.3.99
   h2o + imp c10h11n4o8p → phosphate + inosine  (cytosol)
   Genes: G_100765193 or G_100755966 or G_100772070 or G_100768928 or G_100759374

27. insosine kinase, EC 2.7.1.73
   atp c10h12n5o13p3 + inosine → H+ + adp c10h12n5o10p2 + imp c10h11n4o8p  (cytosol)

28. purine-nucleoside phosphorylase (Inosine), EC 2.4.2.1, 2.4.2.15
   phosphate + inosine ⇌ alpha-d-ribose 1-phosphate + hypoxanthine  (cytosol)
   Genes: G_100757729

29. pyrimidine-nucleoside phosphorylase (uracil), EC 2.4.2.2, 2.4.2.3
   phosphate + uridine ⇌ alpha-d-ribose 1-phosphate + uracil  (cytosol)
   Genes: G_100752663 or G_100758277

30. xanthine dehydrogenase, EC 1.17.1.4
   h2o + NAD+ + xanthine → H+ + NADH + urate c5h4n4o3  (cytosol)
   Genes: G_100766626

31. nucleoside-diphosphatase (GDP), EC 3.6.1.42, 3.6.1.5, 3.6.1.6
   h2o + gdp c10h12n5o11p2 → H+ + phosphate + gmp c10h12n5o8p  (cytosol)
   Genes: G_100768978

32. nucleoside-diphosphatase (GDP), Golgi apparatus, EC 3.6.1.42, 3.6.1.5, 3.6.1.6
   gdp c10h12n5o11p2 + h2o → H+ + gmp c10h12n5o8p + phosphate  (Golgi apparatus)
   Genes: G_100771637

33. nucleoside-diphosphate kinase (ATP:GDP), EC 2.7.4.6
   atp c10h12n5o13p3 + gdp c10h12n5o11p2 ⇌ adp c10h12n5o10p2 + gtp c10h12n5o14p3  (cytosol)
   Genes: G_100765627 or G_100762945 or G_100752009 or G_100752880

34. 5'-nucleotidase (XMP), EC 3.1.3.5
   h2o + xanthosine 5'-phosphate → phosphate + xanthosine  (cytosol)
   Genes: G_100765193 or G_100757075 or G_100755966 or G_100772070 or G_100768928 or G_100759374

35. 5'-nucleotidase (dAMP), EC 3.1.3.5, 3.1.3.89
   h2o + damp c10h12n5o6p → phosphate + deoxyadenosine  (cytosol)
   Genes: G_100765193 or G_100757075 or G_100755966 or G_100772070 or G_100768928 or G_100759374

36. Deoxyadenosine deaminase, EC 3.5.4.4
   H+ + h2o + deoxyadenosine → ammonium + deoxyinosine  (cytosol)
   Genes: G_100756254

37. 5'-nucleotidase (AMP), EC 3.1.3.5
   amp c10h12n5o7p + h2o → phosphate + adenosine  (cytosol)
   Genes: G_100765193 or G_100755966 or G_100757075 or G_100772070 or G_100768928

38. adenosine kinase, EC 2.7.1.20, 2.7.1.74
   atp c10h12n5o13p3 + adenosine → amp c10h12n5o7p + H+ + adp c10h12n5o10p2  (cytosol)
   Genes: G_100736551

39. Adenosine deaminase, EC 3.5.4.4
   H+ + h2o + adenosine → ammonium + inosine  (cytosol)
   Genes: G_100756254

40. 5'-nucleotidase (dGMP), EC 3.1.3.5, 3.1.3.89
   h2o + dgmp c10h12n5o7p → phosphate + deoxyguanosine  (cytosol)
   Genes: G_100765193 or G_100757075 or G_100755966 or G_100772070 or G_100768928 or G_100759374

41. ribonucleoside-diphosphate reductase (ADP), EC 1.17.4.1
   adp c10h12n5o10p2 + reduced thioredoxin → h2o + oxidized thioredoxin + dadp c10h12n5o9p2  (cytosol)
   Genes: G_100761591 and (G_100768429 or G_100752542)

42. Nucleoside-diphosphate kinase (ATP:dADP), EC 2.7.4.6
   atp c10h12n5o13p3 + dadp c10h12n5o9p2 ⇌ adp c10h12n5o10p2 + datp c10h12n5o12p3  (cytosol)
   Genes: G_100765627 or G_100762945 or G_100752009 or G_100752880

43. ribonucleoside-diphosphate reductase (GDP), EC 1.17.4.1
   reduced thioredoxin + gdp c10h12n5o11p2 → h2o + oxidized thioredoxin + dgdp c10h12n5o10p2  (cytosol)
   Genes: G_100761591 and (G_100768429 or G_100752542)

44. Nicotinate-Nucleotide Adenylyltransferase, EC 2.7.7.1, 2.7.7.18
   atp c10h12n5o13p3 + H+ + nicotinate d-ribonucleotide → diphosphate + deamino-nad+  (cytosol)
   Genes: G_103160971 or G_100761270 or G_100761270 or G_100771233

45. Cytosine deaminase, EC 3.5.4.1
   H+ + h2o + cytosine → ammonium + uracil  (cytosol)

46. 5'-nucleotidase (dCMP), EC 3.1.3.5, 3.1.3.89
   h2o + dcmp c9h12n3o7p → phosphate + deoxycytidine  (cytosol)
   Genes: G_100755966 or G_100757075 or G_100766612 or G_100772070 or G_100768928 or G_100759374

47. deoxycytidine deaminase, EC 3.5.4.5
   H+ + h2o + deoxycytidine → ammonium + deoxyuridine  (cytosol)
   Genes: G_100754972 or G_100689250

48. deoxyuridine kinase (ATP:Deoxyuridine), EC 2.7.1.145, 2.7.1.21
   atp c10h12n5o13p3 + deoxyuridine → H+ + adp c10h12n5o10p2 + dump c9h11n2o8p  (cytosol)
   Genes: G_100689285 or G_100766785

49. thymidylate synthase, EC 2.1.1.45
   5,10-methylenetetrahydrofolate + dump c9h11n2o8p → 7,8-dihydrofolate + dtmp c10h13n2o8p  (cytosol)
   Genes: G_100754276

50. dTMP kinase, EC 2.7.4.12, 2.7.4.13, 2.7.4.9
   atp c10h12n5o13p3 + dtmp c10h13n2o8p ⇌ adp c10h12n5o10p2 + dtdp c10h13n2o11p2  (cytosol)
   Genes: G_100755252

51. nucleoside-diphosphate kinase (ATP:dTDP), EC 2.7.4.6
   atp c10h12n5o13p3 + dtdp c10h13n2o11p2 ⇌ adp c10h12n5o10p2 + dttp c10h13n2o14p3  (cytosol)
   Genes: G_100765627 or G_100762945 or G_100752009 or G_100752880

52. 5'-nucleotidase (dTMP), EC 3.1.3.35, 3.1.3.5, 3.1.3.89
   h2o + dtmp c10h13n2o8p → phosphate + thymidine c10h14n2o5  (cytosol)
   Genes: G_100768928 or G_100757075 or G_100765193 or G_100772070 or G_100759374 or G_100755966

53. thymidine kinase (ATP:thymidine), EC 2.7.1.145, 2.7.1.21
   atp c10h12n5o13p3 + thymidine c10h14n2o5 → H+ + adp c10h12n5o10p2 + dtmp c10h13n2o8p  (cytosol)
   Genes: G_100766785 or G_100689285

54. 5'-nucleotidase (dUMP), EC 3.1.3.5, 3.1.3.89
   h2o + dump c9h11n2o8p → phosphate + deoxyuridine  (cytosol)
   Genes: G_100768928 or G_100773030 or G_100757075 or G_100765193

55. ATPcytidine 5-phosphotransferase, EC 2.7.1.213, 2.7.1.48
   atp c10h12n5o13p3 + cytidine → H+ + adp c10h12n5o10p2 + cmp c9h12n3o8p  (cytosol)
   Genes: G_100754740 or G_100760992

56. cytidylate kinase (CMP), EC 2.7.4.14, 2.7.4.25
   atp c10h12n5o13p3 + cmp c9h12n3o8p ⇌ adp c10h12n5o10p2 + cdp c9h12n3o11p2  (cytosol)
   Genes: G_100758717 or G_100752880 or G_100760489 or G_100767050

57. nucleoside-diphosphate kinase (ATP:CDP), EC 2.7.4.6
   atp c10h12n5o13p3 + cdp c9h12n3o11p2 ⇌ adp c10h12n5o10p2 + ctp c9h12n3o14p3  (cytosol)
   Genes: G_100765627 or G_100762945 or G_100752009 or G_100752880

58. ribonucleoside-diphosphate reductase (CDP), EC 1.17.4.1
   reduced thioredoxin + cdp c9h12n3o11p2 → h2o + oxidized thioredoxin + dcdp c9h12n3o10p2  (cytosol)
   Genes: G_100761591 and (G_100768429 or G_100752542)

59. 5'-nucleotidase (CMP), EC 3.1.3.5, 3.1.3.91
   h2o + cmp c9h12n3o8p → phosphate + cytidine  (cytosol)
   Genes: G_100768928 or G_100765193 or G_100772070 or G_100757075 or G_100759374 or G_100755966

60. cytidine kinase (GTP), EC 2.7.1.213, 2.7.1.48
   gtp c10h12n5o14p3 + cytidine → H+ + gdp c10h12n5o11p2 + cmp c9h12n3o8p  (cytosol)
   Genes: G_100754740 or G_100760992

61. cytidine deaminase, EC 3.5.4.5
   H+ + h2o + cytidine → ammonium + uridine  (cytosol)
   Genes: G_100754972 or G_100689250

62. uridine kinase (ATP:Uridine), EC 2.7.1.213, 2.7.1.48
   atp c10h12n5o13p3 + uridine → H+ + adp c10h12n5o10p2 + ump c9h11n2o9p  (cytosol)
   Genes: G_100754740 or G_100760992 or G_100763963

63. UMP kinase, EC 2.7.4.14, 2.7.4.22, 2.7.4.4
   atp c10h12n5o13p3 + ump c9h11n2o9p ⇌ adp c10h12n5o10p2 + udp c9h11n2o12p2  (cytosol)
   Genes: G_100758717

64. nucleoside-diphosphatase (UDP), EC 3.1.3.2, 3.6.1.5, 3.6.1.6
   h2o + udp c9h11n2o12p2 → H+ + phosphate + ump c9h11n2o9p  (cytosol)
   Genes: G_100768978

65. 5'-nucleotidase (UMP), EC 3.1.3.5
   h2o + ump c9h11n2o9p → phosphate + uridine  (cytosol)
   Genes: G_100768928 or G_100757075 or G_100765193

66. Uridine Kinase, EC 2.7.1.48
   gtp c10h12n5o14p3 + uridine → H+ + gdp c10h12n5o11p2 + ump c9h11n2o9p  (cytosol)
   Genes: G_100754740 or G_100760992 or G_100763963

67. nucleoside-diphosphate kinase (ATP:UDP), EC 2.7.4.6
   atp c10h12n5o13p3 + udp c9h11n2o12p2 ⇌ adp c10h12n5o10p2 + Uridine 5'-triphosphate  (cytosol)
   Genes: G_100765627 or G_100762945 or G_100752009 or G_100752880

68. ribonucleoside-diphosphate reductase (UDP), EC 1.17.4.1
   reduced thioredoxin + udp c9h11n2o12p2 → h2o + oxidized thioredoxin + dudp c9h11n2o11p2  (cytosol)
   Genes: G_100761591 and (G_100768429 or G_100752542)

69. Nucleoside-diphosphate kinase (ATP:dUDP), EC 2.7.4.6
   atp c10h12n5o13p3 + dudp c9h11n2o11p2 ⇌ adp c10h12n5o10p2 + dutp c9h11n2o14p3  (cytosol)
   Genes: G_100765627 or G_100762945 or G_100752009 or G_100752880

70. dUTP diphosphatase, EC 3.6.1.-, 3.6.1.23, 3.6.1.9
   h2o + dutp c9h11n2o14p3 → H+ + diphosphate + dump c9h11n2o8p  (cytosol)